Path2Models BMID000000142443: Pentose and glucuronate interconversions
Organism: Francisella tularensis subsp. tularensis (strain NE061598)
2 reactions and 2 genes.
The model assigns no subsystems; reactions are grouped by the KEGG pathway of their KEGG reaction, so a group may be only a fragment of its pathway. Arrows are two-way because the pipeline did not curate directions.

1. D-Ribulose-5-phosphate 3-epimerase (MNXR4653_i), EC 5.1.3.1
   D-xylulose 5-phosphate(2-) ⇌ D-ribulose 5-phosphate(2-)  (intracellular)
   Genes: NE061598_04535
   KEGG R01529

2. UTP:alpha-D-glucose-1-phosphate uridylyltransferase (MNXR37123_i), EC 2.7.7.9
   H(+) + diphosphate(3-) + UDP-D-glucose(2-) ⇌ H(+) + UTP (3-) + alpha-D-glucose 1-phosphate(2-)  (intracellular)
   Genes: NE061598_04345
   KEGG R00289